SRR9274844.asm1 (Gibbons-Lab/2021_microbiome_course_data): NAD Metabolism
Organism: an organism or community that the file does not name
6 reactions and 10 genes.
The model file names no subsystems; reactions are grouped by the subsystem or pathway that their identifiers have in BiGG, VMH, KEGG or MetaCyc, so a group may be only a fragment of its pathway.

reaction | equation | compartment | EC | gene rule | PMID
DNADDP: Deamino-NAD+ nucleotidohydrolase | Deamino-NAD+ + H2O => AMP + 2 H+ + Nicotinate D-ribonucleotide | cytosol | 3.6.1.22, 3.6.1.9 | k141_247_17 or k141_958_37 | -
NT5C: 5'-nucleotidase | H2O + Nicotinate D-ribonucleotide => Nicotinate D-ribonucleoside + Phosphate | cytosol | 3.1.3.-, 3.1.3.5 | k141_1399_3 or k141_678_46 or k141_874_30 | -
NADS2: Nicotinate-mononucleotide adenylyltransferase | ATP + Deamino-NAD+ + L-Glutamine + H2O => AMP + L-Glutamate + H+ + NAD+ + Diphosphate | cytosol | 6.3.5.1 | k141_1634_48 or k141_1706_54 or k141_783_228 | -
NMNHYD: Nicotinamide ribonucleotide phosphohydrolase | H2O + NMN => Phosphate + N Ribosylnicotinamide | cytosol | 3.1.3.-, 3.1.3.5 | k141_1399_3 or k141_678_46 or k141_874_30 | -
PNP: Purine nucleoside phosphorylase | Phosphate + N Ribosylnicotinamide <=> H+ + Nicotinamide + Alpha-D-Ribose 1-phosphate | cytosol | 2.4.2.1 | k141_1563_26 or k141_790_13 | -
NP1: Nucleotide phosphatase | H+ + Nicotinate + Alpha-D-Ribose 1-phosphate => Nicotinate D-ribonucleoside + Phosphate | cytosol | 2.4.2.1 | k141_790_13 | -

Genes: k141_247_17, k141_958_37, k141_1634_48, k141_1706_54, k141_783_228, k141_1399_3, k141_678_46, k141_874_30, k141_790_13, k141_1563_26